A KEGG organism pathway
Organism: Rathayibacter toxicus 70137 (Prokaryotes > Bacteria > Actinomycetota > Rathayibacter)
The steps and any description are KEGG's general ones. This genome's genes are matched to them by orthology.

[Reactions]
* Phosphatidate => CDP-diacylglycerol. CTP + Phosphatidate <=> Diphosphate + CDP-diacylglycerol (R01799, EC 2.7.7.41). Catalysed by phosphatidate cytidylyltransferase: TI83_05705.
* sn-Glycero-3-phosphocholine => sn-Glycerol 3-phosphate + Choline. sn-Glycero-3-phosphocholine + H2O <=> Choline + sn-Glycerol 3-phosphate (R01030, EC 3.1.4.46). Catalysed by glycerophosphoryl diester phosphodiesterase: TI83_03030.
* sn-Glycerol 3-phosphate <=> Glycerone phosphate. sn-Glycerol 3-phosphate + NAD+ <=> Glycerone phosphate + NADH + H+ (R00842, EC 1.1.1.94). Catalysed by glycerol-3-phosphate dehydrogenase (NAD(P)+): TI83_07595.
* 1-Acyl-sn-glycerol 3-phosphate => Phosphatidate. Phosphatidate + CoA <=> 1-Acyl-sn-glycerol 3-phosphate + Acyl-CoA (R02241, EC 2.3.1.51). Catalysed by 1-acyl-sn-glycerol-3-phosphate acyltransferase: TI83_07600, TI83_04930, TI83_07840.
* sn-Glycerol 3-phosphate <=> Glycerone phosphate. sn-Glycerol 3-phosphate + NADP+ <=> Glycerone phosphate + NADPH + H+ (R00844, EC 1.1.1.94). Catalysed by glycerol-3-phosphate dehydrogenase (NAD(P)+): TI83_07595.
* sn-Glycerol 3-phosphate <=> Glycerone phosphate. sn-Glycerol 3-phosphate + FAD <=> Glycerone phosphate + FADH2 (R00848, EC 1.1.5.3). Catalysed by glycerol-3-phosphate dehydrogenase: TI83_09080.
* sn-Glycero-3-phosphoethanolamine => Ethanolamine + sn-Glycerol 3-phosphate. sn-Glycero-3-phosphoethanolamine + H2O <=> Ethanolamine + sn-Glycerol 3-phosphate (R01470, EC 3.1.4.46). Catalysed by glycerophosphoryl diester phosphodiesterase: TI83_03030.
* CDP-diacylglycerol => Phosphatidylglycerophosphate. CDP-diacylglycerol + sn-Glycerol 3-phosphate <=> CMP + Phosphatidylglycerophosphate (R01801, EC 2.7.8.5). Catalysed by CDP-diacylglycerol---glycerol-3-phosphate 3-phosphatidyltransferase: TI83_04465.
* Phosphatidylglycerol => Cardiolipin. 2 Phosphatidylglycerol <=> Cardiolipin + Glycerol (R07390, EC 2.7.8.-). Catalysed by cardiolipin synthase A/B: TI83_10355.

The pathway described above: Glycerophospholipid metabolism - Rathayibacter toxicus 70137
KEGG pathway rtx00564
Class: Metabolism > Lipid metabolism
